Fatty acid biosynthesis in Pseudoxanthomonas suwonensis (strain 11-1)
Subsystem of Path2Models BMID000000141659, a genome-scale metabolic model of Pseudoxanthomonas suwonensis (strain 11-1). It holds 29 reactions and 17 genes.
The model assigns no subsystems; reactions are grouped by the KEGG pathway of their KEGG reaction, so a group may be only a fragment of its pathway. Arrows are two-way because the pipeline did not curate directions.

reaction | equation | compartment | EC | gene rule | PMID
R07764 | H2O + (2E)-Octadecenoyl-[acp] <=> 3-Hydroxyoctadecanoyl-[acp] | intracellular | 4.2.1.134 | Psesu_0789 | -
R07763 | H(+) + 3-Oxostearoyl-[acp] + NADPH <=> 3-Hydroxyoctadecanoyl-[acp] + NADP(+) | intracellular | 1.1.1.100 | Psesu_1574 or Psesu_2003 or Psesu_2788 | -
(3R)-3-Hydroxypalmitoyl-[acyl-carrier-protein]:NADP+ oxidoreductase | H(+) + 3-oxopalmitoyl-[acyl-carrier protein] + NADPH <=> (3R)-3-Hydroxypalmitoyl-[acyl-carrier protein] + NADP(+) | intracellular | 1.1.1.100, 2.3.1.85, 2.3.1.86 | Psesu_1574 or Psesu_2003 or Psesu_2788 | -
(3R)-3-Hydroxypalmitoyl-[acyl-carrier-protein] hydro-lyase | H2O + trans-Hexadec-2-enoyl-[acp] <=> (3R)-3-Hydroxypalmitoyl-[acyl-carrier protein] | intracellular | 2.3.1.85, 2.3.1.86, 4.2.1.59, 4.2.1.61 | Psesu_0789 or Psesu_2478 | -
(3R)-3-Hydroxytetradecanoyl-[acyl-carrier-protein]:NADP+ oxidoreductase | H(+) + 3-Oxotetradecanoyl-[acp] + NADPH <=> (3R)-3-Hydroxytetradecanoyl-[acyl-carrier protein] + NADP(+) | intracellular | 1.1.1.100, 2.3.1.85, 2.3.1.86 | Psesu_1574 or Psesu_2003 or Psesu_2788 | -
(3R)-3-Hydroxypalmitoyl-[acyl-carrier-protein] hydro-lyase | H2O + trans-Tetradec-2-enoyl-[acp] <=> (3R)-3-Hydroxytetradecanoyl-[acyl-carrier protein] | intracellular | 2.3.1.85, 2.3.1.86, 4.2.1.59, 4.2.1.61 | Psesu_0789 or Psesu_2478 | -
(3R)-3-Hydroxydodecanoyl-[acyl-carrier-protein]:NADP+ oxidoreductase | H(+) + 3-Oxododecanoyl-[acp] + NADPH <=> (R)-3-Hydroxydodecanoyl-[acp] + NADP(+) | intracellular | 1.1.1.100, 2.3.1.85, 2.3.1.86 | Psesu_1574 or Psesu_2003 or Psesu_2788 | -
(3R)-3-Hydroxybutanoyl-[acyl-carrier-protein] hydro-lyase | H2O + trans-Dodec-2-enoyl-[acp] <=> (R)-3-Hydroxydodecanoyl-[acp] | intracellular | 2.3.1.85, 2.3.1.86, 4.2.1.58, 4.2.1.59, 4.2.1.60, 4.2.1.61 | Psesu_0789 or Psesu_2478 | -
(3R)-3-Hydroxydecanoyl-[acyl-carrier-protein]:NADP+ oxidoreductase | H(+) + 3-Oxodecanoyl-[acp] + NADPH <=> (3R)-3-Hydroxydecanoyl-[acyl-carrier protein] + NADP(+) | intracellular | 1.1.1.100, 2.3.1.85, 2.3.1.86 | Psesu_1574 or Psesu_2003 or Psesu_2788 | -
(3R)-3-Hydroxybutanoyl-[acyl-carrier-protein] hydro-lyase | H2O + trans-Dec-2-enoyl-[acp] <=> (3R)-3-Hydroxydecanoyl-[acyl-carrier protein] | intracellular | 2.3.1.85, 2.3.1.86, 4.2.1.58, 4.2.1.59, 4.2.1.60, 4.2.1.61 | Psesu_0789 or Psesu_2478 | -
(3R)-3-Hydroxyoctanoyl-[acyl-carrier-protein]:NADP+ oxidoreductase | H(+) + 3-Oxooctanoyl-[acp] + NADPH <=> (3R)-3-Hydroxyoctanoyl-[acyl-carrier protein] + NADP(+) | intracellular | 1.1.1.100, 2.3.1.85, 2.3.1.86 | Psesu_1574 or Psesu_2003 or Psesu_2788 | -
(3R)-3-Hydroxybutanoyl-[acyl-carrier-protein] hydro-lyase | H2O + trans-Oct-2-enoyl-[acp] <=> (3R)-3-Hydroxyoctanoyl-[acyl-carrier protein] | intracellular | 2.3.1.85, 2.3.1.86, 4.2.1.58, 4.2.1.59, 4.2.1.61 | Psesu_0789 or Psesu_2478 | -
(3R)-3-Hydroxyhexanoyl-[acyl-carrier-protein]:NADP+ oxidoreductase | H(+) + 3-Oxohexanoyl-[acp] + NADPH <=> (R)-3-Hydroxyhexanoyl-[acp] + NADP(+) | intracellular | 1.1.1.100, 2.3.1.85, 2.3.1.86 | Psesu_1574 or Psesu_2003 or Psesu_2788 | -
(3R)-3-Hydroxybutanoyl-[acyl-carrier-protein] hydro-lyase | H2O + trans-Hex-2-enoyl-[acp] <=> (R)-3-Hydroxyhexanoyl-[acp] | intracellular | 2.3.1.85, 2.3.1.86, 4.2.1.58, 4.2.1.59 | Psesu_0789 or Psesu_2478 | -
(3R)-3-Hydroxybutanoyl-[acyl-carrier protein]:NADP+ oxidoreductase | H(+) + acetoacetyl-[acyl-carrier protein] + NADPH <=> NADP(+) + (3R)-3-Hydroxybutanoyl-[acyl-carrier protein] | intracellular | 1.1.1.100, 2.3.1.85, 2.3.1.86 | Psesu_1574 or Psesu_2003 or Psesu_2788 | -
(3R)-3-Hydroxybutanoyl-[acyl-carrier-protein] hydro-lyase | H2O + But-2-enoyl-[acyl-carrier protein] <=> (3R)-3-Hydroxybutanoyl-[acyl-carrier protein] | intracellular | 4.2.1.58, 4.2.1.59 | Psesu_0789 or Psesu_2478 | -
acetyl-CoA:[acyl-carrier-protein] S-acetyltransferase | CoA + acetyl-[acyl-carrier protein] <=> acetyl-CoA(4-) + holo-[acyl-carrier protein] | intracellular | 2.3.1.179, 2.3.1.180, 2.3.1.38, 2.3.1.41, 2.3.1.85, 2.3.1.86 | Psesu_0121 or Psesu_2005 | -
R07762 | CO(2) + 3-Oxostearoyl-[acp] + holo-[acyl-carrier protein] <=> carboxyacetyl-[acyl-carrier protein] + palmitoyl-[acyl-carrier protein] | intracellular | 2.3.1.179, 2.3.1.199, 2.3.1.41 | Psesu_2001 or Psesu_2479 or Psesu_2784 | -
Acyl-[acyl-carrier-protein]:malonyl-[acyl-carrier-protein] C-acyltransferase (decarboxylating) | acetyl-[acyl-carrier protein] + carboxyacetyl-[acyl-carrier protein] <=> acetoacetyl-[acyl-carrier protein] + CO(2) + holo-[acyl-carrier protein] | intracellular | 2.3.1.179, 2.3.1.180, 2.3.1.41, 2.3.1.85, 2.3.1.86 | Psesu_0121 or Psesu_2005 or Psesu_2479 or Psesu_2784 or Psesu_2001 | -
Tetradecanoyl-[acyl-carrier protein]:malonyl-[acyl-carrier-protein] C-acyltransferase (decarboxylating) | CO(2) + 3-oxopalmitoyl-[acyl-carrier protein] + holo-[acyl-carrier protein] <=> carboxyacetyl-[acyl-carrier protein] + myristoyl-[acyl-carrier protein] | intracellular | 2.3.1.179, 2.3.1.180, 2.3.1.41, 2.3.1.85, 2.3.1.86 | Psesu_2001 or Psesu_2479 or Psesu_2784 | -
dodecanoyl-[acyl-carrier-protein]:malonyl-[acyl-carrier-protein] C-acyltransferase (decarboxylating) | CO(2) + 3-Oxotetradecanoyl-[acp] + holo-[acyl-carrier protein] <=> carboxyacetyl-[acyl-carrier protein] + a dodecanoyl-[acp] | intracellular | 2.3.1.179, 2.3.1.180, 2.3.1.41, 2.3.1.85, 2.3.1.86 | Psesu_2001 or Psesu_2479 or Psesu_2784 | -
Decanoyl-[acyl-carrier protein]:malonyl-[acyl-carrier-protein] C-acyltransferase (decarboxylating) | CO(2) + 3-Oxododecanoyl-[acp] + holo-[acyl-carrier protein] <=> decanoyl-[acyl-carrier protein] + carboxyacetyl-[acyl-carrier protein] | intracellular | 2.3.1.179, 2.3.1.180, 2.3.1.41, 2.3.1.85, 2.3.1.86 | Psesu_2001 or Psesu_2479 or Psesu_2784 | -
Octanoyl-[acyl-carrier protein]:malonyl-[acyl-carrier-protein] C-acyltransferase (decarboxylating) | CO(2) + 3-Oxodecanoyl-[acp] + holo-[acyl-carrier protein] <=> carboxyacetyl-[acyl-carrier protein] + octanoyl-[acyl-carrier protein] | intracellular | 2.3.1.179, 2.3.1.180, 2.3.1.41, 2.3.1.85, 2.3.1.86 | Psesu_2001 or Psesu_2479 or Psesu_2784 | -
hexanoyl-[acyl-carrier protein]:malonyl-[acyl-carrier-protein] C-acyltransferase (decarboxylating) | CO(2) + 3-Oxooctanoyl-[acp] + holo-[acyl-carrier protein] <=> carboxyacetyl-[acyl-carrier protein] + Hexanoyl-[acp] | intracellular | 2.3.1.179, 2.3.1.180, 2.3.1.41, 2.3.1.85, 2.3.1.86 | Psesu_2001 or Psesu_2479 or Psesu_2784 | -
butyryl-[acyl-carrier protein]:malonyl-[acyl-carrier-protein] C-acyltransferase (decarboxylating) | CO(2) + 3-Oxohexanoyl-[acp] + holo-[acyl-carrier protein] <=> carboxyacetyl-[acyl-carrier protein] + Butyryl-[acp] | intracellular | 2.3.1.179, 2.3.1.180, 2.3.1.41, 2.3.1.85, 2.3.1.86 | Psesu_2001 or Psesu_2479 or Psesu_2784 | -
Malonyl-CoA:[acyl-carrier-protein] S-malonyltransferase | CoA + carboxyacetyl-[acyl-carrier protein] <=> malonyl-CoA(5-) + holo-[acyl-carrier protein] | intracellular | 2.3.1.0, 2.3.1.39, 2.3.1.85, 2.3.1.86 | Psesu_2004 | -
Acetyl-CoA:carbon-dioxide ligase (ADP-forming) | H(+) + malonyl-CoA(5-) + ADP + phosphate <=> acetyl-CoA(4-) + ATP + bicarbonate | intracellular | 6.4.1.2 | Psesu_0406 or Psesu_0408 or Psesu_1850 or Psesu_2217 | -
Palmitate:CoA ligase (AMP-forming) | diphosphate(3-) + AMP + palmitoyl-CoA <=> palmitate + CoA + ATP | intracellular | 6.2.1.12, 6.2.1.3 | Psesu_1699 | -
Acyl-[acyl-carrier-protein],hydrogen-donor:oxygen oxidoreductase | Oleoyl-[acyl-carrier protein] + 2 H2O + an oxidized electron acceptor <=> Octadecanoyl-[acyl-carrier protein] + AH2 + dioxygen | intracellular | 1.14.19.2 | Psesu_2892 | -

Genes: Psesu_0789, Psesu_2001, Psesu_2479, Psesu_2784, Psesu_1574, Psesu_2003, Psesu_2788, Psesu_0121, Psesu_2005, Psesu_2478, Psesu_2004, Psesu_1699, Psesu_0406, Psesu_0408, Psesu_1850, Psesu_2217, Psesu_2892